matlab_r5 (LabFisUFV/lista-GEM): Fructose and mannose metabolism
Organism: Rhodotorula toruloides
19 reactions and 15 genes.

- D-fructose 1-phosphate <-> D-glyceraldehyde + dihydroxyacetone phosphate in the cytoplasm. D-fructose 1-phosphate D-glyceraldehyde-3-phosphate-lyase (EC 4.1.2.13), encoded by RHTO_03043. Included by getModelFromHomology
- D-fructose 1,6-bisphosphate <-> dihydroxyacetone phosphate + glyceraldehyde 3-phosphate in the cytoplasm. fructose-bisphosphate aldolase (EC 4.1.2.13), encoded by RHTO_03043. Included by getModelFromHomology
- sedoheptulose 1,7-bisphosphate <-> D-erythrose 4-phosphate + dihydroxyacetone phosphate in the cytoplasm. sedoheptulose 1,7-bisphosphate D-glyceraldehyde-3-phosphate-lyase (EC 4.1.2.13), encoded by RHTO_03043. Included by getModelFromHomology
- dihydroxyacetone phosphate <-> glyceraldehyde 3-phosphate in the cytoplasm. triose-phosphate isomerase (EC 5.3.1.1), encoded by RHTO_01329. Included by getModelFromHomology
- D-glucitol + NAD -> D-fructose + H+ + NADH in the cytoplasm. D-sorbitol dehydrogenase (D-fructose producing) (EC 1.1.1.14), encoded by RHTO_01629 or RHTO_01970. Included by getModelFromHomology
- ATP + D-fructose -> ADP + D-fructose 6-phosphate + H+ in the cytoplasm. hexokinase (D-fructose:ATP) (EC 2.7.1.1), encoded by RHTO_06072 or RHTO_06870. Included by getModelFromHomology
- ATP + D-fructose 6-phosphate -> ADP + beta-D-fructose 2,6-bisphosphate + H+ in the cytoplasm. 6-phosphofructo-2-kinase (EC 2.7.1.105), encoded by RHTO_02818. Included by getModelFromHomology
- beta-D-fructose 2,6-bisphosphate + H2O -> D-fructose 6-phosphate + phosphate in the cytoplasm. fructose-2,6-bisphosphate 2-phosphatase (EC 3.1.3.46), encoded by RHTO_00056 or RHTO_02818. Included by getModelFromHomology
- D-mannose 6-phosphate <-> D-fructose 6-phosphate in the cytoplasm. mannose-6-phosphate isomerase (EC 5.3.1.8), encoded by RHTO_04622. Included by getModelFromHomology
- ATP + D-fructose 6-phosphate -> ADP + D-fructose 1,6-bisphosphate + H+ in the cytoplasm. phosphofructokinase (EC 2.7.1.11), encoded by RHTO_00494. Included by getModelFromHomology
- D-fructose 1,6-bisphosphate + H2O -> D-fructose 6-phosphate + phosphate in the cytoplasm. fructose-bisphosphatase (EC 3.1.3.11), encoded by RHTO_03046. Included by getModelFromHomology
- D-mannitol + NADP(+) <-> D-fructose + H+ + NADPH in the cytoplasm. mannitol dehydrogenase (EC 1.1.1.138), encoded by RHTO_00373. Included by getModelFromHomology
- ATP + glycerone -> ADP + dihydroxyacetone phosphate + H+ in the cytoplasm. dihydroxyacetone kinase (EC 2.7.1.28, 2.7.1.29), encoded by RHTO_04669. Included by getModelFromHomology
- ATP + D-glucose -> ADP + D-glucose 6-phosphate + H+ in the cytoplasm. hexokinase (D-glucose:ATP) (EC 2.7.1.1, 2.7.1.2), encoded by RHTO_06072 or RHTO_06870. Included by getModelFromHomology
- ATP + D-mannose -> ADP + D-mannose 6-phosphate + H+ in the cytoplasm. hexokinase (D-mannose:ATP) (EC 2.7.1.1), encoded by RHTO_06072 or RHTO_06870. Included by getModelFromHomology
- D-mannose 1-phosphate <-> D-mannose 6-phosphate in the cytoplasm. phosphomannomutase (EC 5.4.2.8), encoded by RHTO_04193. Included by getModelFromHomology
- L-glucitol + NAD -> H+ + L-sorbose + NADH in the cytoplasm. L-sorbitol dehydrogenase (L-sorbose-producing) (EC 1.1.1.14), encoded by RHTO_01970. Included by getModelFromHomology
- D-mannose 1-phosphate + GTP + H+ -> diphosphate + GDP-alpha-D-mannose in the cytoplasm. mannose-1-phosphate guanylyltransferase (EC 2.7.7.13), encoded by RHTO_02463. Included by getModelFromHomology
- ATP + sedoheptulose 7-phosphate -> ADP + H+ + sedoheptulose 1,7-bisphosphate in the cytoplasm. phosphofructokinase (s7p) (EC 2.7.1.11), encoded by RHTO_00494. Included by getModelFromHomology

Genes: RHTO_02818, RHTO_03043, RHTO_01629, RHTO_01970, RHTO_04669, RHTO_00056, RHTO_03046, RHTO_06072, RHTO_06870, RHTO_02463, RHTO_04622, RHTO_00494, RHTO_04193, RHTO_01329, RHTO_00373